Purine and Pyrimidine Biosynthesis in an organism or community that the file does not name
Subsystem of SRR9206185.asm1 (Gibbons-Lab/2021_microbiome_course_data), a genome-scale metabolic model of an organism or community that the file does not name. It holds 28 reactions and 30 genes.
The model file names no subsystems; reactions are grouped by the subsystem or pathway that their identifiers have in BiGG, VMH, KEGG or MetaCyc, so a group may be only a fragment of its pathway.

- L-Aspartate + GTP + IMP => N6-(1,2-Dicarboxyethyl)-AMP + GDP + 2 H+ + Phosphate in the cytosol. Adenylosuccinate synthase (EC 6.3.4.4), encoded by k141_94_19. Rhea 15753, 15754; KEGG R01135; MetaNetX MNXR95495.
- N6-(1,2-Dicarboxyethyl)-AMP <=> AMP + Fumarate in the cytosol. Adenylsuccinate lyase (EC 4.3.2.2), encoded by k141_61_83. Rhea 16853, 16854; KEGG R01083; MetaNetX MNXR95493.
- (S)-2-[5-Amino-1-(5-phospho-D-ribosyl)imidazole-4-carboxamido]succinate <=> 5-Amino-1-(5-Phospho-D-ribosyl)imidazole-4-carboxamide + Fumarate in the cytosol. Adenylosuccinate lyase (EC 4.3.2.2), encoded by k141_61_83. Rhea 23920, 23921; KEGG R04559; MetaNetX MNXR108966.
- 10-Formyltetrahydrofolate + 5-Amino-1-(5-Phospho-D-ribosyl)imidazole-4-carboxamide <=> 5-Formamido-1-(5-phospho-D-ribosyl)imidazole-4-carboxamide + 5,6,7,8-Tetrahydrofolate in the cytosol. Phosphoribosylaminoimidazolecarboxamide formyltransferase (EC 2.1.2.3), encoded by k141_109_13 or k141_23_32. Rhea 22192, 22193; KEGG R04560; MetaNetX MNXR95639.
- H2O + IMP <=> 5-Formamido-1-(5-phospho-D-ribosyl)imidazole-4-carboxamide in the cytosol. IMP cyclohydrolase (EC 2.1.2.3, 3.5.4.10), encoded by k141_109_13 or k141_23_32. Rhea 18445, 18446; KEGG R01127; MetaNetX MNXR100783.
- 10-Formyltetrahydrofolate + N1-(5-Phospho-D-ribosyl)glycinamide <=> N2-Formyl-N1-(5-phospho-D-ribosyl)glycinamide + H+ + 5,6,7,8-Tetrahydrofolate in the cytosol. Phosphoribosylglycinamide formyltransferase (EC 2.1.2.2), encoded by k141_156_58 or k141_48_130 or k141_52_4 or k141_60_103. Rhea 15053, 15054; KEGG R04325; MetaNetX MNXR99623.
- ATP + N2-Formyl-N1-(5-phospho-D-ribosyl)glycinamide + L-Glutamine + H2O => ADP + 2-(Formamido)-N1-(5-phospho-D-ribosyl)acetamidine + L-Glutamate + 2 H+ + Phosphate in the cytosol. Phosphoribosylformylglycinamidine synthase (EC 6.3.5.3), encoded by k141_146_13. Rhea 17129, 17130; MetaNetX MNXR138721.
- ATP + 2-(Formamido)-N1-(5-phospho-D-ribosyl)acetamidine => ADP + 5-amino-1-(5-phospho-D-ribosyl)imidazole + H+ + Phosphate in the cytosol. Phosphoribosylaminoimidazole synthase (EC 6.3.3.1), encoded by k141_52_4. Rhea 23032, 23033; MetaNetX MNXR138720.
- 5-amino-1-(5-phospho-D-ribosyl)imidazole + ATP + Bicarbonate => 5-phosphoribosyl-5-carboxyaminoimidazole + ADP + H+ + Phosphate in the cytosol. Phosphoribosylaminoimidazole carboxylase (EC 6.3.4.18), encoded by k141_28_3 or k141_60_103. Rhea 19317, 19318; MetaNetX MNXR95644.
- 5-amino-1-(5-phospho-D-ribosyl)imidazole-4-carboxylate <=> 5-phosphoribosyl-5-carboxyaminoimidazole in the cytosol. Phosphoribosylaminoimidazole carboxylase (mutase rxn) (EC 5.4.99.18), encoded by k141_28_3. Rhea 13193, 13194; KEGG R07405; MetaNetX MNXR95645.
- (S)-Dihydroorotate + Fumarate => Orotate + Succinate in the cytosol. Fumarate dependent DHORD (EC 1.3.98.1), encoded by k141_42_26 or k141_54_223 or k141_54_319. Rhea 30059, 30060; KEGG R01867; MetaNetX MNXR97425.
- Orotidine 5'-phosphate + Diphosphate <=> Orotate + 5-Phospho-alpha-D-ribose 1-diphosphate in the cytosol. Orotate phosphoribosyltransferase (EC 2.4.2.10), encoded by k141_147_21. Rhea 10380, 10381; KEGG R01870; MetaNetX MNXR102231.
- L-Glutamine + H2O + 5-Phospho-alpha-D-ribose 1-diphosphate => L-Glutamate + Diphosphate + 5-Phospho-beta-D-ribosylamine in the cytosol. Glutamine phosphoribosyldiphosphate amidotransferase (EC 2.4.2.14), encoded by k141_154_4 or k141_73_20. Rhea 14905, 14906; KEGG R01072; MetaNetX MNXR100287.
- ATP + Glycine + 5-Phospho-beta-D-ribosylamine <=> ADP + N1-(5-Phospho-D-ribosyl)glycinamide + H+ + Phosphate in the cytosol. Phosphoribosylglycinamide synthase (EC 6.3.4.13), encoded by k141_52_4. KEGG R04144; MetaNetX MNXR103139.
- ATP + Formate + N1-(5-Phospho-D-ribosyl)glycinamide => ADP + N2-Formyl-N1-(5-phospho-D-ribosyl)glycinamide + H+ + Phosphate in the cytosol. GAR transformylase-T (EC 2.1.2.-), encoded by k141_156_58 or k141_60_103. Rhea 24829, 24830; KEGG R06974; MetaNetX MNXR100042.
- L-Aspartate + Carbamoyl phosphate => N-Carbamoyl-L-aspartate + H+ + Phosphate in the cytosol. Aspartate carbamoyltransferase (EC 2.1.3.2), encoded by k141_60_66 or k141_73_22. Rhea 20013, 20014; KEGG R01397; MetaNetX MNXR96080.
- (S)-Dihydroorotate + H2O <=> N-Carbamoyl-L-aspartate + H+ in the cytosol. Dihydroorotase (EC 3.5.2.3), encoded by k141_108_27 or k141_60_132 or k141_73_22. Rhea 24296, 24297; KEGG R01993; MetaNetX MNXR97428.
- ATP + L-Glutamine + H2O + UTP => ADP + CTP + L-Glutamate + 2 H+ + Phosphate in the cytosol. CTP synthase (glutamine) (EC 6.3.4.2), encoded by k141_73_66. Rhea 26426, 26427; KEGG R00573; MetaNetX MNXR96945.
- (S)-Dihydroorotate + Ubiquinone-8 => Orotate + Ubiquinol-8 in the cytosol. Dihydoorotic acid dehydrogenase (quinone8), encoded by k141_54_319 or (k141_42_26 and k141_54_222) or (k141_54_222 and k141_54_223). Rhea 28687, 28688; MetaNetX MNXR97418.
- (S)-Dihydroorotate + Menaquinone 8 => Menaquinol 8 + Orotate in the cytosol. Dihydroorotic acid (menaquinone-8), encoded by k141_54_319 or (k141_54_222 and k141_54_223). Rhea 29199, 29200; MetaNetX MNXR97421.
- (S)-Dihydroorotate + O2 => Hydrogen peroxide + Orotate in the cytosol. Dihydoorotic acid dehydrogenase  irreversible (EC 1.3.99.11), encoded by k141_42_26 or k141_54_223 or k141_54_319 or (k141_54_222 and k141_54_223). Rhea 15441, 15442; MetaNetX MNXR97426.
- H2O + IMP + NAD+ => H+ + NADH + Xanthosine 5'-phosphate in the cytosol. IMP dehydrogenase (EC 1.1.1.205), encoded by k141_61_107. Rhea 11708, 11709; KEGG R01130; MetaNetX MNXR100830.
- ATP + Ammonium + Xanthosine 5'-phosphate => AMP + GMP + 2 H+ + Diphosphate in the cytosol. GMP synthase (EC 6.3.5.2), encoded by k141_131_72 or k141_49_7. Rhea 18301, 18302; KEGG R01230; MetaNetX MNXR100383.
- DATP + GMP <=> DADP + GDP in the cytosol. Guanylate kinase  GMPdATP (EC 2.7.4.8), encoded by k141_149_18. MetaNetX MNXR100145.
- ATP + L-Glutamine + H2O + Xanthosine 5'-phosphate => AMP + L-Glutamate + GMP + 2 H+ + Diphosphate in the cytosol. GMP synthase (EC 6.3.5.2), encoded by k141_131_72 or k141_49_7. Rhea 11680, 11681; KEGG R01231; MetaNetX MNXR100384.
- H+ + Orotidine 5'-phosphate => CO2 + UMP in the cytosol. Orotidine-5'-phosphate decarboxylase (EC 4.1.1.23), no gene assigned. Rhea 11596, 11597; KEGG R00965; MetaNetX MNXR102190.
- 5-amino-1-(5-phospho-D-ribosyl)imidazole-4-carboxylate + L-Aspartate + ATP => (S)-2-[5-Amino-1-(5-phospho-D-ribosyl)imidazole-4-carboxamido]succinate + ADP + H+ + Phosphate in the cytosol. Phosphoribosylaminoimidazolesuccinocarboxamide synthase (EC 6.3.2.6), encoded by k141_131_121. Rhea 22628, 22629; KEGG R04591; MetaNetX MNXR108987.
- Alpha-D-Ribose 5-phosphate + Uracil <=> H2O + Pseudouridine 5 phosphate in the cytosol. YUMP synthetase, encoded by k141_52_45 or (k141_147_40 and k141_61_82). MetaNetX MNXR103310.